A KEGG organism pathway
Organism: Zobellella sp. DQSA1 (Prokaryotes > Bacteria > other Gammaproteobacteria > Zobellella)
The steps and any description are KEGG's general ones. This genome's genes are matched to them by orthology.
Only part of this genome's gene assignments is listed here.

Reaction sequence 1
(1) ADP => dADP. dADP + Thioredoxin disulfide + H2O <=> Thioredoxin + ADP (R02017, EC 1.17.4.1). Catalysed by ribonucleoside-diphosphate reductase alpha chain: nrdA (ACEVBK_07745); ribonucleoside-diphosphate reductase beta chain: nrdB (ACEVBK_07740).
(2) dADP <=> dATP. ATP + dADP <=> ADP + dATP (R01137, EC 2.7.4.6). Catalysed by nucleoside-diphosphate kinase: ndk (ACEVBK_13905).
(3) New starting compound: GDP => dGDP. dGDP + Thioredoxin disulfide + H2O <=> GDP + Thioredoxin (R02019, EC 1.17.4.1). Catalysed by ribonucleoside-diphosphate reductase alpha chain: nrdA; ribonucleoside-diphosphate reductase beta chain: nrdB.
(4) dGDP <=> dGTP. ATP + dGDP <=> ADP + dGTP (R01857, EC 2.7.4.6). Catalysed by nucleoside-diphosphate kinase: ndk.
(5) New starting compound: CDP => dCDP. dCDP + Thioredoxin disulfide + H2O <=> Thioredoxin + CDP (R02024, EC 1.17.4.1). Catalysed by ribonucleoside-diphosphate reductase alpha chain: nrdA; ribonucleoside-diphosphate reductase beta chain: nrdB.
(6) dCDP <=> dCTP. ATP + dCDP <=> ADP + dCTP (R02326, EC 2.7.4.6). Catalysed by nucleoside-diphosphate kinase: ndk.
(7) New starting compound: UDP <=> dUDP. dUDP + Thioredoxin disulfide + H2O <=> Thioredoxin + UDP (R02018, EC 1.17.4.1). Catalysed by ribonucleoside-diphosphate reductase alpha chain: nrdA; ribonucleoside-diphosphate reductase beta chain: nrdB.
(8) dUDP <=> dUTP. ATP + dUDP <=> ADP + dUTP (R02331, EC 2.7.4.6). Catalysed by nucleoside-diphosphate kinase: ndk.

Reaction sequence 2
(1) UDP <=> dUDP. Reaction R02018 (nrdA, nrdB), as in step 7 of reaction sequence 1.
(2) dUDP <=> dUTP. Reaction R02331 (ndk), as in step 8 of reaction sequence 1.
(3) dUTP => dUMP. dUTP + H2O <=> dUMP + Diphosphate (R02100, EC 3.6.1.23). Catalysed by dUTP diphosphatase: dut (ACEVBK_18595).
(4) dUMP => dTMP. dUMP + 5,10-Methylenetetrahydrofolate <=> Dihydrofolate + dTMP (R02101, EC 2.1.1.45). Catalysed by thymidylate synthase: thyA (ACEVBK_02525).
(5) dTMP => dTDP. ATP + dTMP <=> ADP + dTDP (R02094, EC 2.7.4.9). Catalysed by dTMP kinase: tmk (ACEVBK_09935).
(6) dTDP <=> dTTP. ATP + dTDP <=> ADP + dTTP (R02093, EC 2.7.4.6). Catalysed by nucleoside-diphosphate kinase: ndk.

Reaction sequence 3
(1) IMP => Xanthosine 5'-phosphate. IMP + NAD+ + H2O <=> Xanthosine 5'-phosphate + NADH + H+ (R01130, EC 1.1.1.205). Catalysed by IMP dehydrogenase: guaB (ACEVBK_07620).
(2) Xanthosine 5'-phosphate => GMP. ATP + Xanthosine 5'-phosphate + Ammonia <=> AMP + Diphosphate + GMP (R01230, EC 6.3.5.2). Catalysed by GMP synthase (glutamine-hydrolysing): guaA (ACEVBK_07625). Alternatively: ATP + Xanthosine 5'-phosphate + L-Glutamine + H2O <=> AMP + Diphosphate + GMP + L-Glutamate (R01231, EC 6.3.5.2). Catalysed by GMP synthase (glutamine-hydrolysing): guaA.
(3) GMP <=> GDP. ATP + GMP <=> ADP + GDP (R00332, EC 2.7.4.8). Catalysed by guanylate kinase: gmk (ACEVBK_18630).
(4) GDP <=> GTP. ATP + GDP <=> ADP + GTP (R00330, EC 2.7.4.6). Catalysed by nucleoside-diphosphate kinase: ndk.

Reaction sequence 4
(1) UMP <=> UDP. ATP + UMP <=> ADP + UDP (R00158, EC 2.7.4.22). Catalysed by uridylate kinase: pyrH (ACEVBK_13665).
(2) UDP <=> UTP. ATP + UDP <=> ADP + UTP (R00156, EC 2.7.4.6). Catalysed by nucleoside-diphosphate kinase: ndk.
(3) UTP => CTP. ATP + UTP + Ammonia <=> ADP + Orthophosphate + CTP (R00571, EC 6.3.4.2). Catalysed by CTP synthase: pyrG (ACEVBK_03670). Alternatively: ATP + UTP + L-Glutamine + H2O <=> ADP + Orthophosphate + CTP + L-Glutamate (R00573, EC 6.3.4.2). Catalysed by CTP synthase: pyrG.
(4) CTP <=> CDP. ATP + CDP <=> ADP + CTP (R00570, EC 2.7.4.6). Catalysed by nucleoside-diphosphate kinase: ndk.

Reaction sequence 5 (genes listed for only part of it)
(1) IMP => N6-(1,2-Dicarboxyethyl)-AMP. Reaction R01135.
(2) N6-(1,2-Dicarboxyethyl)-AMP => AMP. N6-(1,2-Dicarboxyethyl)-AMP <=> Fumarate + AMP (R01083, EC 4.3.2.2). Catalysed by adenylosuccinate lyase: purB (ACEVBK_13710).
(3) AMP <=> ADP. ATP + AMP <=> 2 ADP (R00127, EC 2.7.4.3). Catalysed by adenylate kinase: adk (ACEVBK_11025).
(4) ADP <=> ATP. ATP + NDP <=> ADP + Nucleoside triphosphate (R00331, EC 2.7.4.6). Catalysed by nucleoside-diphosphate kinase: ndk.

Reaction sequence 6 (genes listed for only part of it)
(1) AMP => IMP. Reaction R00181.
(2) IMP => Inosine. IMP + H2O <=> Inosine + Orthophosphate (R01126, EC 3.1.3.5). Catalysed by 5'/3'-nucleotidase: surE (ACEVBK_03700).
(3) From the substrate of step 1: AMP => Adenosine. AMP + H2O <=> Adenosine + Orthophosphate (R00183, EC 3.1.3.5). Catalysed by 5'/3'-nucleotidase: surE.
(4) Adenosine => Inosine. Adenosine + H2O <=> Inosine + Ammonia (R01560, EC 3.5.4.4). Catalysed by adenosine deaminase: add (ACEVBK_19095).
(5) Inosine <=> Hypoxanthine. Inosine + Orthophosphate <=> Hypoxanthine + alpha-D-Ribose 1-phosphate (R01863, EC 2.4.2.1). Catalysed by purine-nucleoside phosphorylase: deoD (ACEVBK_16025).
(6) Hypoxanthine => Xanthine. Reaction R01768 or R01769.
(7) Xanthine => Urate. Reaction R02103 or R02107.

Reaction sequence 7 (genes listed for only part of it)
(1) GMP => Guanosine. GMP + H2O <=> Guanosine + Orthophosphate (R01227, EC 3.1.3.5). Catalysed by 5'/3'-nucleotidase: surE.
(2) Guanosine <=> Guanine. Guanosine + Orthophosphate <=> Guanine + alpha-D-Ribose 1-phosphate (R02147, EC 2.4.2.1). Catalysed by purine-nucleoside phosphorylase: deoD.
(3) Guanine => Xanthine. Guanine + H2O <=> Xanthine + Ammonia (R01676, EC 3.5.4.3). Catalysed by guanine deaminase: guaD (ACEVBK_01790).
(4) Xanthine => Urate. Reaction R02103 or R02107.

Further reactions
- AMP => Adenine. AMP + H2O <=> Adenine + D-Ribose 5-phosphate (R00182, EC 3.2.2.4). Catalysed by pyrimidine/purine-5'-nucleotide nucleosidase: ppnN (ACEVBK_06000).
- Adenine <=> AMP. AMP + Diphosphate <=> Adenine + 5-Phospho-alpha-D-ribose 1-diphosphate (R00190, EC 2.4.2.7). Catalysed by adenine phosphoribosyltransferase: apt (ACEVBK_08690).
- Hypoxanthine => IMP. IMP + Diphosphate <=> Hypoxanthine + 5-Phospho-alpha-D-ribose 1-diphosphate (R01132, EC 2.4.2.8). Catalysed by hypoxanthine phosphoribosyltransferase: hpt (ACEVBK_17885).
- GMP => IMP. IMP + Ammonia + NADP+ <=> GMP + NADPH + H+ (R01134, EC 1.7.1.7). Catalysed by GMP reductase: ACEVBK_15735.
- dGTP => Deoxyguanosine. dGTP + H2O <=> Deoxyguanosine + Triphosphate (R01856, EC 3.1.5.1). Catalysed by dGTPase: dgt (ACEVBK_17740).
- dGMP => Deoxyguanosine. dGMP + H2O <=> Deoxyguanosine + Orthophosphate (R01968, EC 3.1.3.5, 3.1.3.89). Catalysed by 5'/3'-nucleotidase: surE; 5'-deoxynucleotidase: yfbR (ACEVBK_06475).
- Deoxyguanosine <=> Guanine. Deoxyguanosine + Orthophosphate <=> Guanine + 2-Deoxy-D-ribose 1-phosphate (R01969, EC 2.4.2.1). Catalysed by purine-nucleoside phosphorylase: deoD.
- Guanine => GMP. GMP + Diphosphate <=> Guanine + 5-Phospho-alpha-D-ribose 1-diphosphate (R01229, EC 2.4.2.22, 2.4.2.8). Catalysed by hypoxanthine phosphoribosyltransferase: hpt; xanthine phosphoribosyltransferase: gpt (ACEVBK_14620).
- dGMP <=> dGDP. ATP + dGMP <=> ADP + dGDP (R02090, EC 2.7.4.8). Catalysed by guanylate kinase: gmk.
- CMP => Cytosine. CMP + H2O <=> Cytosine + D-Ribose 5-phosphate (R00510, EC 3.2.2.10). Catalysed by pyrimidine/purine-5'-nucleotide nucleosidase: ppnN.
- Cytosine => Uracil. Cytosine + H2O <=> Uracil + Ammonia (R00974, EC 3.5.4.1). Catalysed by cytosine/creatinine deaminase: codA (ACEVBK_12100).
- Uracil => UMP. UMP + Diphosphate <=> Uracil + 5-Phospho-alpha-D-ribose 1-diphosphate (R00966, EC 2.4.2.9). Catalysed by uracil phosphoribosyltransferase: upp (ACEVBK_14140).
- UMP => Uridine. UMP + H2O <=> Uridine + Orthophosphate (R00963, EC 3.1.3.5, 3.1.3.-). Catalysed by 5'/3'-nucleotidase: surE; pyrimidine 5'-nucleotidase: yjjG (ACEVBK_00885).
- Uridine => UMP. ATP + Uridine <=> ADP + UMP (R00964, EC 2.7.1.48). Catalysed by uridine kinase: udk (ACEVBK_09510).
- UMP => Uracil. UMP + H2O <=> Uracil + D-Ribose 5-phosphate (R12955, EC 3.2.2.10). Catalysed by pyrimidine/purine-5'-nucleotide nucleosidase: ppnN.
- Uridine => UMP. GTP + Uridine <=> GDP + UMP (R00968, EC 2.7.1.48). Catalysed by uridine kinase: udk.
- Uridine <=> Uracil. Uridine + Orthophosphate <=> Uracil + alpha-D-Ribose 1-phosphate (R01876, EC 2.4.2.3). Catalysed by uridine phosphorylase: udp (ACEVBK_06270).
- CMP => Cytidine. CMP + H2O <=> Cytidine + Orthophosphate (R00511, EC 3.1.3.5, 3.1.3.-). Catalysed by 5'/3'-nucleotidase: surE; pyrimidine 5'-nucleotidase: yjjG.
- Cytidine => CMP. ATP + Cytidine <=> ADP + CMP (R00513, EC 2.7.1.48). Catalysed by uridine kinase: udk.
- CMP <=> CDP. ATP + CMP <=> ADP + CDP (R00512, EC 2.7.4.25). Catalysed by CMP/dCMP kinase: cmk (ACEVBK_11125).
- Cytidine => CMP. GTP + Cytidine <=> GDP + CMP (R00517, EC 2.7.1.48). Catalysed by uridine kinase: udk.
- Cytidine => Uridine. Cytidine + H2O <=> Uridine + Ammonia (R01878, EC 3.5.4.5). Catalysed by cytidine deaminase: cdd (ACEVBK_08720).
- dUMP => dUDP. ATP + dUMP <=> ADP + dUDP (R02098, EC 2.7.4.9). Catalysed by dTMP kinase: tmk.
- dUMP => Deoxyuridine. dUMP + H2O <=> Deoxyuridine + Orthophosphate (R02102, EC 3.1.3.5, 3.1.3.89, 3.1.3.-). Catalysed by 5'/3'-nucleotidase: surE; 5'-deoxynucleotidase: yfbR; pyrimidine 5'-nucleotidase: yjjG.
- dCMP => Deoxycytidine. dCMP + H2O <=> Deoxycytidine + Orthophosphate (R01664, EC 3.1.3.5, 3.1.3.89, 3.1.3.-). Catalysed by 5'/3'-nucleotidase: surE; 5'-deoxynucleotidase: yfbR; pyrimidine 5'-nucleotidase: yjjG.
- dCMP <=> dCDP. ATP + dCMP <=> ADP + dCDP (R01665, EC 2.7.4.25). Catalysed by CMP/dCMP kinase: cmk.
- Deoxycytidine => Deoxyuridine. Deoxycytidine + H2O <=> Deoxyuridine + Ammonia (R02485, EC 3.5.4.5). Catalysed by cytidine deaminase: cdd.
- dCTP => dUTP. dCTP + H2O <=> dUTP + Ammonia (R02325, EC 3.5.4.13). Catalysed by dCTP deaminase: dcd (ACEVBK_09515).
- dTMP => Thymidine. dTMP + H2O <=> Thymidine + Orthophosphate (R01569, EC 3.1.3.5, 3.1.3.89, 3.1.3.-). Catalysed by 5'/3'-nucleotidase: surE; 5'-deoxynucleotidase: yfbR; pyrimidine 5'-nucleotidase: yjjG.
- dTMP => Thymine. dTMP + H2O <=> Thymine + 2-Deoxy-D-ribose 1-phosphate (R12956, EC 3.2.2.10). Catalysed by pyrimidine/purine-5'-nucleotide nucleosidase: ppnN.
- dTTP => dTMP. dTTP + H2O <=> dTMP + Diphosphate (R11323, EC 3.6.1.9). Catalysed by nucleoside triphosphate diphosphatase: mazG (ACEVBK_02445).
- Inosine <=> IMP. ATP + Inosine <=> ADP + IMP (R01131, EC 2.7.1.73). Catalysed by inosine kinase: ACEVBK_17120.
- Adenosine <=> Adenine. Adenosine + Orthophosphate <=> Adenine + alpha-D-Ribose 1-phosphate (R01561, EC 2.4.2.1). Catalysed by purine-nucleoside phosphorylase: deoD.
- Xanthine => Xanthosine 5'-phosphate. Xanthosine 5'-phosphate + Diphosphate <=> Xanthine + 5-Phospho-alpha-D-ribose 1-diphosphate (R02142, EC 2.4.2.22, 2.4.2.8). Catalysed by hypoxanthine phosphoribosyltransferase: hpt; xanthine phosphoribosyltransferase: gpt.
- Xanthosine 5'-phosphate => Xanthosine. Xanthosine 5'-phosphate + H2O <=> Xanthosine + Orthophosphate (R02719, EC 3.1.3.5). Catalysed by 5'/3'-nucleotidase: surE.
- Xanthosine <=> Xanthine. Xanthosine + Orthophosphate <=> Xanthine + alpha-D-Ribose 1-phosphate (R02297, EC 2.4.2.1). Catalysed by purine-nucleoside phosphorylase: deoD.
- ATP => AMP. ATP + H2O <=> AMP + Diphosphate (R00087, EC 3.6.1.9). Catalysed by nucleoside triphosphate diphosphatase: mazG.
- ATP => dATP. ATP + Formate <=> dATP + CO2 + H2O (R11634, EC 1.1.98.6). Catalysed by ribonucleoside-triphosphate reductase (formate): nrdD (ACEVBK_08275).
- GTP => GMP. GTP + H2O <=> GMP + Diphosphate (R00426, EC 3.6.1.9). Catalysed by nucleoside triphosphate diphosphatase: mazG.
- GTP => dGTP. GTP + Formate <=> dGTP + CO2 + H2O (R11633, EC 1.1.98.6). Catalysed by ribonucleoside-triphosphate reductase (formate): nrdD.
- UTP => UMP. UTP + H2O <=> UMP + Diphosphate (R00662, EC 3.6.1.9). Catalysed by nucleoside triphosphate diphosphatase: mazG.
- UTP => dUTP. UTP + Formate <=> dUTP + CO2 + H2O (R11635, EC 1.1.98.6). Catalysed by ribonucleoside-triphosphate reductase (formate): nrdD.
- CTP => CMP. CTP + H2O <=> CMP + Diphosphate (R00515, EC 3.6.1.9). Catalysed by nucleoside triphosphate diphosphatase: mazG.
- CTP => dCTP. CTP + Formate <=> dCTP + CO2 + H2O (R11636, EC 1.1.98.6). Catalysed by ribonucleoside-triphosphate reductase (formate): nrdD.
- Guanosine <=> GMP. ATP + Guanosine <=> ADP + GMP (R01228, EC 2.7.1.73). Catalysed by inosine kinase: ACEVBK_17120.
- XTP => Xanthosine 5'-phosphate. XTP + H2O <=> Xanthosine 5'-phosphate + Diphosphate (R02720, EC 3.6.1.66). Catalysed by XTP/dITP diphosphohydrolase: rdgB (ACEVBK_02220).
- dIDP <=> dITP. ATP + dIDP <=> ADP + dITP (R03530, EC 2.7.4.6). Catalysed by nucleoside-diphosphate kinase: ndk.
- dITP => 2'-Deoxyinosine 5'-phosphate. dITP + H2O <=> 2'-Deoxyinosine 5'-phosphate + Diphosphate (R03531, EC 3.6.1.66). Catalysed by XTP/dITP diphosphohydrolase: rdgB.
- 2'-Deoxyinosine 5'-phosphate => Deoxyinosine. 2'-Deoxyinosine 5'-phosphate + H2O <=> Deoxyinosine + Orthophosphate (R12958, EC 3.1.3.5, 3.1.3.89). Catalysed by 5'/3'-nucleotidase: surE; 5'-deoxynucleotidase: yfbR.
- Deoxyinosine <=> Hypoxanthine. Deoxyinosine + Orthophosphate <=> Hypoxanthine + 2-Deoxy-D-ribose 1-phosphate (R02748, EC 2.4.2.1). Catalysed by purine-nucleoside phosphorylase: deoD.
- XTP => XDP. XTP + H2O <=> XDP + Orthophosphate (R12589, EC 3.6.1.73). Catalysed by inosine/xanthosine triphosphatase: yjjX (ACEVBK_05890).
- ITP => IDP. ITP + H2O <=> IDP + Orthophosphate (R00719, EC 3.6.1.73). Catalysed by inosine/xanthosine triphosphatase: yjjX.
- IDP <=> ITP. ATP + IDP <=> ADP + ITP (R00722, EC 2.7.4.6). Catalysed by nucleoside-diphosphate kinase: ndk.
- dAMP <=> dADP. ATP + dAMP <=> ADP + dADP (R01547, EC 2.7.4.3). Catalysed by adenylate kinase: adk.
- dAMP => Deoxyadenosine. dAMP + H2O <=> Deoxyadenosine + Orthophosphate (R02088, EC 3.1.3.5, 3.1.3.89). Catalysed by 5'/3'-nucleotidase: surE; 5'-deoxynucleotidase: yfbR.
- Deoxyadenosine => Deoxyinosine. Deoxyadenosine + H2O <=> Deoxyinosine + Ammonia (R02556, EC 3.5.4.4). Catalysed by adenosine deaminase: add.
- Deoxyadenosine <=> Adenine. Deoxyadenosine + Orthophosphate <=> Adenine + 2-Deoxy-D-ribose 1-phosphate (R02557, EC 2.4.2.1). Catalysed by purine-nucleoside phosphorylase: deoD.

The pathway described above: Nucleotide metabolism - Zobellella sp. DQSA1
KEGG pathway zob01232
Class: Pathway map

Modules complete in this genome
- Adenine ribonucleotide biosynthesis, IMP => ADP,ATP (M00049)
- Guanine ribonucleotide biosynthesis, IMP => GDP,GTP (M00050)
- Pyrimidine ribonucleotide biosynthesis, UMP => UDP/UTP,CDP/CTP (M00052)
- Deoxyribonucleotide biosynthesis, ADP/GDP/CDP/UDP => dATP/dGTP/dCTP/dUTP (M00053)
- Pyrimidine deoxyribonucleotide biosynthesis, UDP => dTTP (M00938)
